A KEGG organism pathway
Organism: Oryzias melastigma (Indian medaka) (Eukaryotes > Animals > Fishes > other Teleostei) (part 7 of 13)
Genes are placed on KEGG's reference pathway by orthology. The organism may not use every step.

Further reactions:
* Glycerone <=> Glycerone phosphate. ATP + Glycerone <=> ADP + Glycerone phosphate (R01011, EC 2.7.1.29). Catalysed by triose/dihydroxyacetone kinase / FAD-AMP lyase (cyclizing): tkfc (112156166).
* (S)-Malate <=> Pyruvate + CO2. (S)-Malate + NADP+ <=> Pyruvate + CO2 + NADPH + H+ (R00216, EC 1.1.1.40). Catalysed by malate dehydrogenase (oxaloacetate-decarboxylating)(NADP+): me1 (112143954), me3 (112154846).
* Sulfate <=> Adenylyl sulfate. ATP + Sulfate <=> Diphosphate + Adenylyl sulfate (R00529, EC 2.7.7.4). Catalysed by 3'-phosphoadenosine 5'-phosphosulfate synthase: papss1 (112157254), 112162088.
* Adenylyl sulfate <=> 3'-Phosphoadenylyl sulfate. ATP + Adenylyl sulfate <=> ADP + 3'-Phosphoadenylyl sulfate (R00509, EC 2.7.1.25). Catalysed by 3'-phosphoadenosine 5'-phosphosulfate synthase: papss1, 112162088.
* 2,5-Dioxopentanoate <=> 2-Oxoglutarate. 2,5-Dioxopentanoate + NADP+ + H2O <=> 2-Oxoglutarate + NADPH + H+ (R00264, EC 1.2.1.3). Catalysed by aldehyde dehydrogenase (NAD+): 112136362, aldh3a2b, 112151135, aldh16a1.
* Phenylpyruvate <=> L-Phenylalanine. L-Phenylalanine + 2-Oxoglutarate <=> Phenylpyruvate + L-Glutamate (R00694, EC 2.6.1.1, 2.6.1.5). Catalysed by tyrosine aminotransferase: tat; aspartate aminotransferase, cytoplasmic: 112157276, got1; aspartate aminotransferase, mitochondrial: got2b.
* L-Glutamate 5-semialdehyde <=> L-Glutamate. L-Glutamate 5-semialdehyde + NADP+ + H2O <=> L-Glutamate + NADPH + H+ (R13148, EC 1.2.1.88). Catalysed by 1-pyrroline-5-carboxylate dehydrogenase: aldh4a1 (112145511).
* D-Mannose 6-phosphate <=> 3-Deoxy-D-glycero-D-galacto-non-2-ulopyranosonate 9-phosphate. Phosphoenolpyruvate + D-Mannose 6-phosphate + H2O <=> 3-Deoxy-D-glycero-D-galacto-non-2-ulopyranosonate 9-phosphate + Orthophosphate (R11439, EC 2.5.1.132). Catalysed by sialic acid synthase: nansa.
* 3-Deoxy-D-glycero-D-galacto-non-2-ulopyranosonate <=> CMP-3-deoxy-D-glycero-D-galacto-non-2-ulopyranosonate. CTP + 3-Deoxy-D-glycero-D-galacto-non-2-ulopyranosonate <=> Diphosphate + CMP-3-deoxy-D-glycero-D-galacto-non-2-ulopyranosonate (R11441, EC 2.7.7.92). Catalysed by N-acylneuraminate/3-deoxy-D-glycero-D-galacto-nononate cytidylyltransferase: cmasa.
* UDP-glucuronate <=> UDP-D-xylose. UDP-glucuronate <=> UDP-D-xylose + CO2 (R01384, EC 4.1.1.35). Catalysed by UDP-glucuronate decarboxylase: uxs1 (112155287).
* N-Acetyl-D-glucosamine <=> N-Acetyl-D-glucosamine 6-phosphate. ATP + N-Acetyl-D-glucosamine <=> ADP + N-Acetyl-D-glucosamine 6-phosphate (R01201, EC 2.7.1.59). Catalysed by N-acetylglucosamine kinase: nagk (112156054).
* L-Ornithine <=> Putrescine. L-Ornithine <=> Putrescine + CO2 (R00670, EC 4.1.1.17). Catalysed by ornithine decarboxylase: odc1 (112141431).
* Lc3Cer <=> Paragloboside. UDP-D-galactose + Lc3Cer <=> UDP + Paragloboside (R05977, EC 2.4.1.275, 2.4.1.-). Catalysed by beta-1,4-galactosyltransferase 1: b4galt1l; beta-1,4-galactosyltransferase 2: b4galt2; beta-1,4-galactosyltransferase 3: si:dkey-199f5.8, b4galt3; beta-1,4-galactosyltransferase 4: b4galt4 (112142420).
* Hexadecanoic acid <=> Palmitoyl-CoA. ATP + Hexadecanoic acid + CoA <=> AMP + Palmitoyl-CoA + Diphosphate (R01280, EC 6.2.1.3). Catalysed by long-chain-fatty-acid---CoA ligase: acsl6 (112142411), acsl3b (112147079), acsl2 (112148245), acsl3a (112149709), 112153238, acsl4a (112153391), acsl5 (112154141), acsl1a (112157163); long-chain-fatty-acid---CoA ligase: 112148647, acsbg2 (112150379).
* Ubiquinone + NADH + H+ => Ubiquinol + NAD+. Ubiquinone + NADH + H+ + 4 H+ <=> Ubiquinol + NAD+ + 4 H+ (R11945, EC 7.1.1.2). Catalysed by NADH-ubiquinone oxidoreductase chain 1: ND1 (13540120); NADH-ubiquinone oxidoreductase chain 2: ND2 (13540108); NADH-ubiquinone oxidoreductase chain 3: ND3 (13540114); NADH-ubiquinone oxidoreductase chain 4: ND4 (13540116); NADH-ubiquinone oxidoreductase chain 4L: ND4L (13540115); NADH-ubiquinone oxidoreductase chain 5: ND5 (13540117); NADH-ubiquinone oxidoreductase chain 6: ND6 (13540118); NADH dehydrogenase (ubiquinone) Fe-S protein 1: 112138398, 112154886; NADH dehydrogenase (ubiquinone) Fe-S protein 2: ndufs2 (112156254); NADH dehydrogenase (ubiquinone) Fe-S protein 3: ndufs3 (112140299); NADH dehydrogenase (ubiquinone) Fe-S protein 7: ndufs7 (112150806); NADH dehydrogenase (ubiquinone) Fe-S protein 8: 112137426, ndufs8b (112153206); NADH dehydrogenase (ubiquinone) flavoprotein 1: ndufv1 (112162637); NADH dehydrogenase (ubiquinone) flavoprotein 2: ndufv2 (112151897).
* Ubiquinone + Succinate <=> Ubiquinol + Fumarate (R13223, EC 1.3.5.1). Catalysed by succinate dehydrogenase (ubiquinone) flavoprotein subunit: sdha; succinate dehydrogenase (ubiquinone) iron-sulfur subunit: sdhb, 112151104.
* D-Ribose 5-phosphate <=> 5-Phospho-alpha-D-ribose 1-diphosphate. ATP + D-Ribose 5-phosphate <=> AMP + 5-Phospho-alpha-D-ribose 1-diphosphate (R01049, EC 2.7.6.1). Catalysed by ribose-phosphate pyrophosphokinase: prps1b (112153379), 112160154.
* (Glc)3 (GlcNAc)2 (Man)9 (PP-Dol)1 + Protein asparagine <=> Dolichyl diphosphate + (Glc)3 (GlcNAc)2 (Man)9 (Asn)1. Protein asparagine + G00008 <=> Dolichyl diphosphate + G00009 (R05976, EC 2.4.99.18). Catalysed by dolichyl-diphosphooligosaccharide---protein glycosyltransferase subunit 4: ost4 (112157880); dolichyl-diphosphooligosaccharide---protein glycosyltransferase: stt3a (112138982), 112162642; dolichyl-diphosphooligosaccharide---protein glycosyltransferase subunit 1 (ribophorin I): rpn1 (112145213); dolichyl-diphosphooligosaccharide---protein glycosyltransferase subunit 2 (ribophorin II): rpn2 (112145470); dolichyl-diphosphooligosaccharide---protein glycosyltransferase subunit DAD1/OST2: dad1 (112147461); dolichyl-diphosphooligosaccharide---protein glycosyltransferase subunit DDOST/WBP1: ddost (112151617).
* ADP + Orthophosphate <=> ATP + H2O. ATP + H2O <=> ADP + Orthophosphate (R00086, EC 3.6.1.15, 3.6.1.5, 3.6.1.-). Catalysed by adenosinetriphosphatase: 112163516; apyrase: entpd3 (112144083), entpd1 (112154116); nucleoside-triphosphatase: ntpcr (112161465).
* Malonyl-[acyl-carrier protein] + Hexadecanoyl-[acp] <=> 3-Oxostearoyl-[acp]. Hexadecanoyl-[acp] + Malonyl-[acyl-carrier protein] <=> 3-Oxostearoyl-[acp] + Acyl-carrier protein + CO2 (R07762, EC 2.3.1.179, 2.3.1.199). Catalysed by 3-oxoacyl-[acyl-carrier-protein] synthase II: oxsm; elongation of very long chain fatty acids protein 6: elovl6 (112141464), 112154472, 112161373.
* Octanoyl-[acp] <=> Octanoic acid. Octanoyl-[acp] + H2O <=> Acyl-carrier protein + Octanoic acid (R08157, EC 3.1.2.21). Catalysed by medium-chain acyl-[acyl-carrier-protein] hydrolase: olah.
* Decanoyl-[acp] <=> Decanoic acid. Decanoyl-[acp] + H2O <=> Acyl-carrier protein + Decanoic acid (R08158, EC 3.1.2.21). Catalysed by medium-chain acyl-[acyl-carrier-protein] hydrolase: olah.
* Tetradecanoyl-[acp] <=> Tetradecanoic acid. Tetradecanoyl-[acp] + H2O <=> Acyl-carrier protein + Tetradecanoic acid (R08159, EC 3.1.2.14). Catalysed by fatty acid synthase, animal type: fasn.
* Hexadecanoyl-[acp] <=> Hexadecanoic acid. Hexadecanoyl-[acp] + H2O <=> Acyl-carrier protein + Hexadecanoic acid (R01706, EC 2.3.1.85). Catalysed by fatty acid synthase, animal type: fasn.
* Hexadecanoic acid <=> Palmitoyl-CoA. Palmitoyl-CoA + H2O <=> CoA + Hexadecanoic acid (R01274, EC 3.1.2.2, 3.1.2.22). Catalysed by acyl-coenzyme A thioesterase 1/2/4: 112138814, 112150914, 112158782, 112162957, 112162958, 112162959, 118599449; palmitoyl-protein thioesterase: 112136510, 112136643, 112136652, 112148603, ppt1 (112162295), ppt2b (112162490); acyl-coenzyme A thioesterase 7: acot7 (112158850).
* Palmitoyl-CoA + Retinol <=> CoA + Retinyl palmitate (R02367, EC 2.3.1.76). Catalysed by diacylglycerol O-acyltransferase 1: dgat1a, dgat1b.
* Links Retinyl palmitate and Hexadecanoic acid + Retinol. Retinyl palmitate + H2O <=> Retinol + Hexadecanoic acid (R02368, EC 3.1.1.-). Catalysed by patatin-like phospholipase domain-containing protein 4: pnpla4 (112140221).
* Retinol <=> Retinal. Retinol + NAD+ <=> Retinal + NADH + H+ (R02124, EC 1.1.1.1, 1.1.1.105). Catalysed by S-(hydroxymethyl)glutathione dehydrogenase / alcohol dehydrogenase: 112141459, 112145284, 112145293, 112145298, 112145309, 112151518; all-trans-retinol dehydrogenase (NAD+): 112151014; dehydrogenase/reductase SDR family member 7C: dhrs7cb (112138860), dhrs7ca (112146987).
* Retinal <=> beta-Carotene. beta-Carotene + Oxygen <=> 2 Retinal (R00032, EC 1.13.11.63). Catalysed by beta-carotene 15,15'-dioxygenase: bco1 (112151052), bco1l (112156770).
* Retinal <=> Retinoate. Retinal + NAD+ + H2O <=> Retinoate + NADH + H+ (R02123, EC 1.2.1.36). Catalysed by retinal dehydrogenase: aldh1a3 (112139085), aldh1a2 (112161158).
* Retinoate <=> all-trans-4-Hydroxyretinoic acid. Retinoate + [Reduced NADPH---hemoprotein reductase] + Oxygen <=> all-trans-4-Hydroxyretinoic acid + [Oxidized NADPH---hemoprotein reductase] + H2O (R08392, EC 1.14.14.1, 1.14.14.-). Catalysed by cytochrome P450 family 3 subfamily A: 112137328, 112137329, 112137330, 112139012, 112140211, 112161368, 112161722; cytochrome P450 family 26 subfamily A: cyp26a1 (112162325); cytochrome P450 family 26 subfamily B: cyp26b1 (112155636); cytochrome P450 family 26 subfamily C: cyp26c1 (112161396).
* Retinal <=> Retinoate. Retinal + Oxygen + H2O <=> Retinoate + Hydrogen peroxide (R02125, EC 1.2.3.1). Catalysed by aldehyde oxidase: aox6 (112156643).
* Links Retinol and Retinyl ester. Acyl-CoA + Retinol <=> CoA + Retinyl ester (R02366, EC 2.3.1.76). Catalysed by diacylglycerol O-acyltransferase 1: dgat1a, dgat1b.
* Links Retinyl ester and 11-cis-Retinol. Retinyl ester + H2O <=> 11-cis-Retinol + Fatty acid (R08388, EC 3.1.1.64). Catalysed by retinoid isomerohydrolase / lutein isomerase: rpe65a (112147229), 112150125.
* 11-cis-Retinol <=> 11-cis-Retinyl palmitate. Palmitoyl-CoA + 11-cis-Retinol <=> CoA + 11-cis-Retinyl palmitate (R08381, EC 2.3.1.76). Catalysed by diacylglycerol O-acyltransferase 1: dgat1a, dgat1b.
* 11-cis-Retinol <=> 11-cis-Retinyl palmitate. Palmitoylphosphatidylcholine + 11-cis-Retinol <=> 11-cis-Retinyl palmitate + 2-Acyl-sn-glycero-3-phosphocholine (R08389, EC 2.3.1.135). Catalysed by phosphatidylcholine-retinol O-acyltransferase: lrata (112137530), si:dkey-30k22.5 (112137644), 112156356, lratb.2 (112156374).
* Retinol <=> Retinal. Retinol + NADP+ <=> Retinal + NADPH + H+ (R08379, EC 1.1.1.300, 1.1.1.-). Catalysed by short-chain dehydrogenase/reductase 3: dhrs3b (112144521); dehydrogenase/reductase SDR family member 4: dhrs4 (112155911); retinol dehydrogenase 8: 112137415, 112146116, rdh8a (112146145), zgc:109982 (112150677); retinol dehydrogenase 10: 112144818, rdh10a (112151147); retinol dehydrogenase 12: crdhl (112136602), rdh12 (112147772), rdh12l (112151630), si:ch211-107o10.3 (112152847); retinol dehydrogenase 13: 112154587.
* Links Retinol and Retinyl ester. Phosphatidylcholine + Retinol <=> 2-Acyl-sn-glycero-3-phosphocholine + Retinyl ester (R08387, EC 2.3.1.135). Catalysed by phosphatidylcholine-retinol O-acyltransferase: lrata, si:dkey-30k22.5, 112156356, lratb.2.
* CoA <=> Acyl-carrier protein. CoA + Apo-[acyl-carrier protein] <=> Adenosine 3',5'-bisphosphate + Acyl-carrier protein (R01625, EC 2.7.8.-). Catalysed by 4'-phosphopantetheinyl transferase: aasdhppt (112149223).
* Pantetheine 4'-phosphate <=> Dephospho-CoA. Dephospho-CoA + H2O <=> Pantetheine 4'-phosphate + AMP (R03036, EC 3.6.1.9). Catalysed by ectonucleotide pyrophosphatase/phosphodiesterase family member 1/3: enpp1 (112158523), 112162689.
* Acetyl-CoA <=> Malonyl-CoA. Malonyl-CoA <=> Acetyl-CoA + CO2 (R00233, EC 4.1.1.9). Catalysed by malonyl-CoA decarboxylase: mlycd (112152228).
* Malonyl-CoA <=> Very-long-chain 3-oxoacyl-CoA. Very-long-chain acyl-CoA + Malonyl-CoA <=> Very-long-chain 3-oxoacyl-CoA + CO2 + CoA (R10825, EC 2.3.1.199). Catalysed by elongation of very long chain fatty acids protein 6: elovl6, 112154472, 112161373; elongation of very long chain fatty acids protein 5: elovl5 (112161638); elongation of very long chain fatty acids protein 1: elovl1a (112147866), elovl1b (112150713); elongation of very long chain fatty acids protein 4: elovl8b (112136963), elovl4b (112137624), elovl4a (112143893), elovl8a (112147416); elongation of very long chain fatty acids protein 7: elovl7a (112148827).
* Acetoacetyl-CoA <=> Acetoacetate. Succinyl-CoA + Acetoacetate <=> Succinate + Acetoacetyl-CoA (R00410, EC 2.8.3.5). Catalysed by 3-oxoacid CoA-transferase: oxct1a (112147975).
* Acetoacetyl-CoA <=> Acetoacetate. ATP + Acetoacetate + CoA <=> AMP + Diphosphate + Acetoacetyl-CoA (R01357, EC 6.2.1.16). Catalysed by acetoacetyl-CoA synthetase: aacs (112148828).
* Cholesterol <=> Cholesterol sulfate. Cholesterol + Sulfate <=> Cholesterol sulfate + H2O (R08941, EC 3.1.6.2). Catalysed by steryl-sulfatase: sts (112140215).
* Cholesterol <=> Cholesterol sulfate. Cholesterol + 3'-Phosphoadenylyl sulfate <=> Cholesterol sulfate + Adenosine 3',5'-bisphosphate (R08977, EC 2.8.2.2). Catalysed by alcohol sulfotransferase: sult2st3 (112143258), 112154309.
* Cholesterol <=> 7-Dehydrocholesterol. Cholesterol + Oxygen + NADH + H+ <=> 7-Dehydrocholesterol + NAD+ + 2 H2O (R11007, EC 1.14.19.21). Catalysed by cholesterol 7-desaturase: zgc:92275 (112162855).
* Cholesterol <=> 7-Dehydrocholesterol. Cholesterol + Oxygen + NADPH + H+ <=> 7-Dehydrocholesterol + NADP+ + 2 H2O (R11008, EC 1.14.19.21). Catalysed by cholesterol 7-desaturase: zgc:92275.
* 3alpha,7alpha-Dihydroxy-5beta-cholestane <=> 3alpha,7alpha,12alpha-Trihydroxy-5beta-cholestane. 3alpha,7alpha-Dihydroxy-5beta-cholestane + [Reduced NADPH---hemoprotein reductase] + Oxygen <=> 3alpha,7alpha,12alpha-Trihydroxy-5beta-cholestane + [Oxidized NADPH---hemoprotein reductase] + H2O (R07204, EC 1.14.14.139). Catalysed by sterol 12-alpha-hydroxylase: 112147054.
* Episterol <=> 5,7,24(28)-Ergostatrienol. Episterol + 2 Ferrocytochrome b5 + Oxygen + 2 H+ <=> 5,7,24(28)-Ergostatrienol + 2 Ferricytochrome b5 + 2 H2O (R07505). Catalysed by Delta7-sterol 5-desaturase: sc5d.
* 24-Methylenecholesterol <=> 24-epi-Campesterol. 24-Methylenecholesterol + NADPH + H+ <=> 24-epi-Campesterol + NADP+ (R11096, EC 1.3.1.-). Catalysed by Delta24-sterol reductase: dhcr24.
* Carnosine <=> beta-Alanyl-N(pi)-methyl-L-histidine. S-Adenosyl-L-methionine + Carnosine <=> S-Adenosyl-L-homocysteine + beta-Alanyl-N(pi)-methyl-L-histidine (R02144, EC 2.1.1.22). Catalysed by carnosine N-methyltransferase: carnmt1 (112148840).
* beta-Alanine <=> Carnosine. Carnosine + H2O <=> beta-Alanine + L-Histidine (R01166, EC 3.4.13.18). Catalysed by cytosolic nonspecific dipeptidase: cndp2 (112148383).
* 3-Oxopropanoate <=> beta-Alanine. beta-Alanine + 2-Oxoglutarate <=> 3-Oxopropanoate + L-Glutamate (R00908, EC 2.6.1.19). Catalysed by 4-aminobutyrate aminotransferase / (S)-3-amino-2-methylpropionate transaminase: abat.
* Propanoyl-CoA <=> (S)-Methylmalonyl-CoA. (S)-Methylmalonyl-CoA <=> Propanoyl-CoA + CO2 (R00923, EC 4.1.1.-). Catalysed by ethylmalonyl-CoA/methylmalonyl-CoA decarboxylase: echdc1 (112143315).
* Methylmalonate <=> (R)-Methylmalonyl-CoA. Methylmalonate + CoA + ATP <=> (R)-Methylmalonyl-CoA + AMP + Diphosphate (R03383, EC 6.2.1.-). Catalysed by malonyl-CoA/methylmalonyl-CoA synthetase: acsf3 (112161017).
* Propanoyl-CoA <=> 2-Methylacetoacetyl-CoA. Propanoyl-CoA + Acetyl-CoA <=> CoA + 2-Methylacetoacetyl-CoA (R00927, EC 2.3.1.16). Catalysed by acetyl-CoA acyltransferase 2: acaa2; acetyl-CoA acyltransferase: hadhb; acetyl-CoA acyltransferase 1: acaa1.
* Propanoyl-CoA <=> Enzyme N6-(S-propyldihydrolipoyl)lysine. Propanoyl-CoA + Enzyme N6-(dihydrolipoyl)lysine <=> CoA + Enzyme N6-(S-propyldihydrolipoyl)lysine (R10998, EC 2.3.1.168). Catalysed by 2-oxoisovalerate dehydrogenase E2 component (dihydrolipoyl transacylase): dbt.
* 2,5-Dichloro-4-oxohex-2-enedioate <=> 2,5-Dichloro-carboxymethylenebut-2-en-4-olide. 2,5-Dichloro-carboxymethylenebut-2-en-4-olide + H2O <=> 2,5-Dichloro-4-oxohex-2-enedioate (R06835, EC 3.1.1.45). Catalysed by carboxymethylenebutenolidase: cmbl (112151296).
* L-Glutamate <=> L-Glutamine. L-Glutamine + H2O <=> L-Glutamate + Ammonia (R00256, EC 3.5.1.2, 6.3.5.5). Catalysed by glutaminase: glsb (112154871), 112156659, 112159373; carbamoyl-phosphate synthase / aspartate carbamoyltransferase / dihydroorotase: cad.
* 2-Oxoglutaramate <=> 2-Oxoglutarate. 2-Oxoglutaramate + H2O <=> 2-Oxoglutarate + Ammonia (R00269, EC 3.5.1.3). Catalysed by omega-amidase: nit2 (112150239).
* L-Glutamate <=> (S)-1-Pyrroline-5-carboxylate. (S)-1-Pyrroline-5-carboxylate + NAD+ + 2 H2O <=> L-Glutamate + NADH + H+ (R00707, EC 1.2.1.88). Catalysed by 1-pyrroline-5-carboxylate dehydrogenase: aldh4a1.
* 2-Oxoglutarate <=> L-Glutamate. L-Glutamate + NAD+ + H2O <=> 2-Oxoglutarate + Ammonia + NADH + H+ (R00243, EC 1.4.1.3). Catalysed by glutamate dehydrogenase (NAD(P)+): glud1b.
* Glycine + 2-Oxoglutarate <=> Glyoxylate + L-Glutamate. Glycine + H2O + Oxygen <=> Glyoxylate + Ammonia + Hydrogen peroxide (R00366, EC 1.4.3.3). Catalysed by D-amino-acid oxidase: 112148043.
* Glyoxylate <=> Glycolate. Glycolate + NADP+ <=> Glyoxylate + NADPH + H+ (R00465, EC 1.1.1.79). Catalysed by glyoxylate/hydroxypyruvate reductase: grhpra, grhprb.
* Glyoxylate <=> (4R)-4-Hydroxy-2-oxoglutarate. (4R)-4-Hydroxy-2-oxoglutarate <=> Pyruvate + Glyoxylate (R00471, EC 4.1.3.16). Catalysed by 4-hydroxy-2-oxoglutarate aldolase: hoga1 (112156927).
* (4R)-4-Hydroxy-2-oxoglutarate <=> L-erythro-4-Hydroxyglutamate. L-erythro-4-Hydroxyglutamate + 2-Oxoglutarate <=> (4R)-4-Hydroxy-2-oxoglutarate + L-Glutamate (R05052, EC 2.6.1.1). Catalysed by aspartate aminotransferase, cytoplasmic: 112157276, got1; aspartate aminotransferase, mitochondrial: got2b.
* L-erythro-4-Hydroxyglutamate <=> L-1-Pyrroline-3-hydroxy-5-carboxylate. L-1-Pyrroline-3-hydroxy-5-carboxylate + NAD+ + 2 H2O <=> L-erythro-4-Hydroxyglutamate + NADH + H+ (R04444, EC 1.2.1.88). Catalysed by 1-pyrroline-5-carboxylate dehydrogenase: aldh4a1.
* L-erythro-4-Hydroxyglutamate <=> L-1-Pyrroline-3-hydroxy-5-carboxylate. L-1-Pyrroline-3-hydroxy-5-carboxylate + NADP+ + 2 H2O <=> L-erythro-4-Hydroxyglutamate + NADPH + H+ (R04445, EC 1.2.1.88). Catalysed by 1-pyrroline-5-carboxylate dehydrogenase: aldh4a1.
* L-erythro-4-Hydroxyglutamate <=> L-4-Hydroxyglutamate semialdehyde. L-erythro-4-Hydroxyglutamate + NADH + H+ <=> L-4-Hydroxyglutamate semialdehyde + NAD+ + H2O (R05051, EC 1.2.1.88). Catalysed by 1-pyrroline-5-carboxylate dehydrogenase: aldh4a1.
* L-Serine + Glyoxylate <=> Glycine + Hydroxypyruvate. L-Serine + Pyruvate <=> Hydroxypyruvate + L-Alanine (R00585, EC 2.6.1.51). Catalysed by alanine-glyoxylate transaminase / serine-glyoxylate transaminase / serine-pyruvate transaminase: agxta, agxtb.
* Pyridoxine <=> Pyridoxine phosphate. ATP + Pyridoxine <=> ADP + Pyridoxine phosphate (R01909, EC 2.7.1.35). Catalysed by pyridoxine kinase: pdxkb (112138732), 112154750.
* Pyridoxine <=> Pyridoxine phosphate. Pyridoxine + Orthophosphate <=> Pyridoxine phosphate + H2O (R01911, EC 3.1.3.74). Catalysed by pyridoxal phosphatase: 112148098; pyridoxal phosphate phosphatase PHOSPHO2: phospho2 (112161176).
* Hydroxypyruvate <=> 2-Hydroxy-3-oxopropanoate (R01394, EC 5.3.1.22). Catalysed by hydroxypyruvate isomerase: hyi (112136864).
* Glycine <=> L-2-Amino-3-oxobutanoic acid. Acetyl-CoA + Glycine <=> CoA + L-2-Amino-3-oxobutanoic acid (R00371, EC 2.3.1.29). Catalysed by glycine C-acetyltransferase: gcat (112146904).
* Glycine <=> L-Threonine. L-Threonine <=> Glycine + Acetaldehyde (R00751, EC 4.1.2.48). Catalysed by threonine aldolase: tha1 (112153841).
* L-Threonine <=> L-2-Amino-3-oxobutanoic acid. L-Threonine + NAD+ <=> L-2-Amino-3-oxobutanoic acid + NADH + H+ (R01465, EC 1.1.1.103). Catalysed by threonine 3-dehydrogenase: tdh2 (112143064), tdh (112158330).
* L-Aspartate <=> N-Acetyl-L-aspartate. Acetyl-CoA + L-Aspartate <=> CoA + N-Acetyl-L-aspartate (R00487, EC 2.3.1.17). Catalysed by aspartate N-acetyltransferase: 112137520, aspnat (112156197).
* L-Aspartate <=> N-Acetyl-L-aspartate. N-Acetyl-L-aspartate + H2O <=> Acetate + L-Aspartate (R00488, EC 3.5.1.15). Catalysed by aspartoacylase: aspa (112142702).
* D-Aspartate <=> Oxaloacetate. D-Aspartate + H2O + Oxygen <=> Oxaloacetate + Ammonia + Hydrogen peroxide (R00359, EC 1.4.3.1). Catalysed by D-aspartate oxidase: ddo (112156774).
* Acetate <=> Acetyl adenylate. ATP + Acetate <=> Diphosphate + Acetyl adenylate (R00316, EC 6.2.1.1). Catalysed by acetyl-CoA synthetase: acss2, acss2l, acss1.
* Acetyl adenylate <=> Acetyl-CoA. Acetyl adenylate + CoA <=> AMP + Acetyl-CoA (R00236, EC 6.2.1.1). Catalysed by acetyl-CoA synthetase: acss2, acss2l, acss1.
* Acetaldehyde <=> Acetate. Acetaldehyde + NAD+ + H2O <=> Acetate + NADH + H+ (R00710, EC 1.2.1.3). Catalysed by aldehyde dehydrogenase (NAD+): 112136362, aldh3a2b, 112151135, aldh16a1; aldehyde dehydrogenase family 9 member A1: aldh9a1b, aldh9a1a.1; aldehyde dehydrogenase family 7 member A1: aldh7a1.
* Acetaldehyde <=> Acetate. Acetaldehyde + NADP+ + H2O <=> Acetate + NADPH + H+ (R00711, EC 1.2.1.5). Catalysed by aldehyde dehydrogenase (NAD(P)+): aldh3b4, aldh3b1.
* Pyruvate <=> (R)-Lactate. (R)-Lactate + 2 Ferricytochrome c <=> Pyruvate + 2 Ferrocytochrome c + 2 H+ (R00197, EC 1.1.2.4). Catalysed by D-lactate dehydrogenase (cytochrome): ldhd (112136874).
* Acetyl phosphate <=> Acetate. Acetyl phosphate + H2O <=> Acetate + Orthophosphate (R00317, EC 3.6.1.7). Catalysed by acylphosphatase: acyp1 (112142362), 112161791.
* Pyruvate <=> Acetyl-CoA. Pyruvate + CoA + NAD+ <=> Acetyl-CoA + CO2 + NADH + H+ (R00209, EC 1.2.1.104). Catalysed by pyruvate dehydrogenase E1 component subunit alpha: pdha1a (112140226), 112158967; pyruvate dehydrogenase E1 component subunit beta: pdhb (112144778); dihydrolipoyl dehydrogenase: dldh; pyruvate dehydrogenase E2 component (dihydrolipoyllysine-residue acetyltransferase): dlat (112142745).
* Pyruvate <=> (S)-Lactate. (S)-Lactate + NAD+ <=> Pyruvate + NADH + H+ (R00703, EC 1.1.1.27). Catalysed by L-lactate dehydrogenase: ldhba (112140371), ldha (112151791), ldhbb (112152922).
* Pyruvate <=> L-Cysteine. L-Cysteine + H2O <=> Hydrogen sulfide + Pyruvate + Ammonia (R00782, EC 4.4.1.1, 4.4.1.13). Catalysed by kynurenine---oxoglutarate transaminase / cysteine-S-conjugate beta-lyase / glutamine---phenylpyruvate transaminase: 112150824, kyat1; cystathionine gamma-lyase: 112150407.
* L-Cystine <=> Thiocysteine. L-Cystine + H2O <=> Pyruvate + Ammonia + Thiocysteine (R02408, EC 4.4.1.1, 4.4.1.13). Catalysed by kynurenine---oxoglutarate transaminase / cysteine-S-conjugate beta-lyase / glutamine---phenylpyruvate transaminase: 112150824, kyat1; cystathionine gamma-lyase: 112150407.
* L-Cysteate <=> 3-Sulfopyruvate. L-Cysteate + 2-Oxoglutarate <=> 3-Sulfopyruvate + L-Glutamate (R02433, EC 2.6.1.1). Catalysed by aspartate aminotransferase, cytoplasmic: 112157276, got1; aspartate aminotransferase, mitochondrial: got2b.
* Pyruvate <=> Mercaptopyruvate. Mercaptopyruvate + Thioredoxin <=> Hydrogen sulfide + Pyruvate + Thioredoxin disulfide (R03105, EC 2.8.1.2). Catalysed by thiosulfate/3-mercaptopyruvate sulfurtransferase: 112137130, 112146660, 112146661.
* Mercaptopyruvate <=> L-Cysteine. L-Cysteine + 2-Oxoglutarate <=> Mercaptopyruvate + L-Glutamate (R00895, EC 2.6.1.3). Catalysed by cysteine transaminase: zgc:110843 (112153052).
* 3-Sulfinylpyruvate <=> 3-Sulfino-L-alanine. 3-Sulfino-L-alanine + 2-Oxoglutarate <=> 3-Sulfinylpyruvate + L-Glutamate (R02619, EC 2.6.1.1). Catalysed by aspartate aminotransferase, cytoplasmic: 112157276, got1; aspartate aminotransferase, mitochondrial: got2b.
* 3-Sulfino-L-alanine <=> L-Cysteine. L-Cysteine + Oxygen <=> 3-Sulfino-L-alanine (R00893, EC 1.13.11.20). Catalysed by cysteine dioxygenase: cdo1 (112148910).
* L-Cysteine + [Enzyme]-cysteine <=> [Enzyme]-S-sulfanylcysteine. [Enzyme]-cysteine + L-Cysteine <=> [Enzyme]-S-sulfanylcysteine + L-Alanine (R07460, EC 2.8.1.7). Catalysed by cysteine desulfurase: nfs1 (112139994).
* 3-Sulfino-L-alanine <=> Hypotaurine. 3-Sulfino-L-alanine <=> Hypotaurine + CO2 (R02466, EC 4.1.1.15, 4.1.1.29). Catalysed by glutamate decarboxylase: 112147367, gad2, 112154716; sulfinoalanine decarboxylase / aspartate 1-decarboxylase: 112139486, csad.
* Taurine <=> L-Cysteate. L-Cysteate <=> Taurine + CO2 (R01682, EC 4.1.1.15, 4.1.1.29). Catalysed by glutamate decarboxylase: 112147367, gad2, 112154716; sulfinoalanine decarboxylase / aspartate 1-decarboxylase: 112139486, csad.
* Hypotaurine <=> Taurine. Hypotaurine + NADPH + H+ + Oxygen <=> Taurine + NADP+ + H2O (R12959, EC 1.8.1.-). Catalysed by dimethylaniline monooxygenase (N-oxide forming) / hypotaurine monooxygenase: 112150740, 112150794, 112150836, 112150862.
* Mercaptopyruvate <=> L-Cysteine. L-Cysteine + 2-Oxoglutarate <=> Mercaptopyruvate + Glutamate (R00896, EC 2.6.1.1). Catalysed by aspartate aminotransferase, cytoplasmic: 112157276, got1; aspartate aminotransferase, mitochondrial: got2b.
* Phosphoenolpyruvate <=> Pyruvate. Nucleoside triphosphate + Pyruvate <=> NDP + Phosphoenolpyruvate (R02320, EC 2.7.1.40). Catalysed by pyruvate kinase: pklr, pkmb, pkma.
* Oxaloacetate <=> L-Aspartate. L-Aspartate + H2O + Oxygen <=> Oxaloacetate + Ammonia + Hydrogen peroxide (R00357, EC 1.4.3.2). Catalysed by L-amino-acid oxidase: il4i1, 112155644, 112155698, 112156072, 112156354, 112156355.
* 2-Oxoglutarate <=> Succinyl-CoA. 2-Oxoglutarate + CoA + NAD+ <=> Succinyl-CoA + CO2 + NADH + H+ (R08549, EC 1.2.1.105). Catalysed by 2-oxoglutarate dehydrogenase E1 component: ogdha, ogdhb; dihydrolipoyl dehydrogenase: dldh; 2-oxoglutarate dehydrogenase E2 component (dihydrolipoamide succinyltransferase): dlst.
* D-Glutamate <=> D-Glutamine. D-Glutamine + H2O <=> D-Glutamate + Ammonia (R01579, EC 3.5.1.2). Catalysed by glutaminase: glsb, 112156659, 112159373.
* D-Glutamate <=> 5-Oxo-D-proline. D-Glutamate <=> 5-Oxo-D-proline + H2O (R01583, EC 4.2.1.48). Catalysed by D-glutamate cyclase: dglucy (112145000).
* trans,trans-Farnesyl diphosphate <=> Squalene. 2 trans,trans-Farnesyl diphosphate + NADPH + H+ <=> Squalene + 2 Diphosphate + NADP+ (R06223, EC 2.5.1.21). Catalysed by farnesyl-diphosphate farnesyltransferase: fdft1.
* Lanosterol <=> 4,4-Dimethyl-5alpha-cholesta-8,14,24-trien-3beta-ol. Lanosterol + 6 Reduced ferredoxin + 6 H+ + 3 Oxygen <=> 4,4-Dimethyl-5alpha-cholesta-8,14,24-trien-3beta-ol + Formate + 6 Oxidized ferredoxin + 4 H2O (R12323, EC 1.14.15.36). Catalysed by sterol 14alpha-demethylase: cyp51a1.
* Zymosterol <=> 5alpha-Cholesta-7,24-dien-3beta-ol (R04804, EC 5.3.3.5). Catalysed by cholestenol Delta-isomerase: 112159202.
* Desmosterol <=> Cholesterol. Cholesterol + NADP+ <=> Desmosterol + H+ + NADPH (R01457, EC 1.3.1.72). Catalysed by Delta24-sterol reductase: dhcr24.
* 7-Dehydrodesmosterol <=> 7-Dehydrocholesterol. 7-Dehydrodesmosterol + NADPH + H+ <=> 7-Dehydrocholesterol + NADP+ (R07507, EC 1.3.1.72). Catalysed by Delta24-sterol reductase: dhcr24.
* Lathosterol <=> 5alpha-Cholesta-7,24-dien-3beta-ol. Lathosterol + NADP+ <=> 5alpha-Cholesta-7,24-dien-3beta-ol + NADPH + H+ (R05703, EC 1.3.1.72). Catalysed by Delta24-sterol reductase: dhcr24.
* 2-Methylpropanoyl-CoA <=> 2-Methylprop-2-enoyl-CoA. 2-Methylpropanoyl-CoA + Acceptor <=> 2-Methylprop-2-enoyl-CoA + Reduced acceptor (R02661, EC 1.3.8.1, 1.3.8.5, 1.3.8.7, 1.3.99.-). Catalysed by butyryl-CoA dehydrogenase: acads; acyl-CoA dehydrogenase: acadm; short-chain 2-methylacyl-CoA dehydrogenase: acadsb; isobutyryl-CoA dehydrogenase: acad8 (112149166).
* 2-Methylprop-2-enoyl-CoA <=> (S)-3-Hydroxyisobutyryl-CoA. 2-Methylprop-2-enoyl-CoA + H2O <=> (S)-3-Hydroxyisobutyryl-CoA (R04224, EC 4.2.1.17). Catalysed by enoyl-CoA hydratase: echs1; enoyl-CoA hydratase / 3-hydroxyacyl-CoA dehydrogenase / 3,2-trans-enoyl-CoA isomerase: ehhadh; enoyl-CoA hydratase / long-chain 3-hydroxyacyl-CoA dehydrogenase: hadhab.
* (S)-3-Hydroxyisobutyryl-CoA <=> (S)-3-Hydroxyisobutyrate. (S)-3-Hydroxyisobutyryl-CoA + H2O <=> CoA + (S)-3-Hydroxyisobutyrate (R05064, EC 3.1.2.4). Catalysed by 3-hydroxyisobutyryl-CoA hydrolase: hibch.
* (S)-3-Hydroxyisobutyrate <=> (S)-Methylmalonate semialdehyde. (S)-3-Hydroxyisobutyrate + NAD+ <=> (S)-Methylmalonate semialdehyde + NADH + H+ (R05066, EC 1.1.1.31). Catalysed by 3-hydroxyisobutyrate dehydrogenase: hibadha (112137876), hibadhb (112143917).
* (S)-Methylmalonate semialdehyde <=> Propanoyl-CoA. (S)-Methylmalonate semialdehyde + CoA + NAD+ <=> Propanoyl-CoA + CO2 + NADH + H+ (R00935, EC 1.2.1.27). Catalysed by malonate-semialdehyde dehydrogenase (acetylating) / methylmalonate-semialdehyde dehydrogenase: aldh6a1, 112157997.
* (S)-Methylmalonate semialdehyde <=> Methylmalonate. (S)-Methylmalonate semialdehyde + NAD+ + H2O <=> Methylmalonate + NADH + H+ (R03869, EC 1.2.1.3). Catalysed by aldehyde dehydrogenase (NAD+): 112136362, aldh3a2b, 112151135, aldh16a1; aldehyde dehydrogenase family 9 member A1: aldh9a1b, aldh9a1a.1; aldehyde dehydrogenase family 7 member A1: aldh7a1.
* (S)-Methylmalonate semialdehyde <=> Methylmalonate. Methylmalonate + Hydrogen peroxide <=> (S)-Methylmalonate semialdehyde + Oxygen + H2O (R03871, EC 1.2.3.1). Catalysed by aldehyde oxidase: aox6.
* (S)-Methylmalonate semialdehyde <=> L-3-Aminoisobutanoate. L-3-Aminoisobutanoate + 2-Oxoglutarate <=> (S)-Methylmalonate semialdehyde + L-Glutamate (R04188, EC 2.6.1.22). Catalysed by 4-aminobutyrate aminotransferase / (S)-3-amino-2-methylpropionate transaminase: abat.
* 2-Methylpropanoyl-CoA <=> [Dihydrolipoyllysine-residue (2-methylpropanoyl)transferase] S-(2-methylpropanoyl)dihydrolipoyllysine. 2-Methylpropanoyl-CoA + Enzyme N6-(dihydrolipoyl)lysine <=> CoA + [Dihydrolipoyllysine-residue (2-methylpropanoyl)transferase] S-(2-methylpropanoyl)dihydrolipoyllysine (R02662, EC 2.3.1.168). Catalysed by 2-oxoisovalerate dehydrogenase E2 component (dihydrolipoyl transacylase): dbt.

Name of this pathway: Metabolic pathways - Oryzias melastigma (Indian medaka)
KEGG pathway oml01100
